Marvinbryantia_formatexigens_I_52_DSM_14469 (TobyL98/RP2_gutFBA): NAD metabolism
Organism: Marvinbryantia formatexigens
13 reactions and 9 genes.

1. L-aspartate oxidase (ASPO1), EC 1.4.3.16, 1.4.3.2
   H2O + L-aspartate(1-) + O2 => Ammonium + Hydrogen peroxide + Oxaloacetate  (cytosol)
   Genes: 478749.5.peg.1182

2. L-aspartate oxidase (ASPO5), EC 1.5.99
   Fumarate + L-aspartate(1-) => H+ + Iminoaspartate + Succinate  (cytosol)

3. L-aspartate oxidase (ASPO6), EC 1.4.3.16
   L-aspartate(1-) + O2 => H+ + Hydrogen peroxide + Iminoaspartate  (cytosol)
   Genes: 478749.5.peg.1182

4. NAD kinase (NADK), EC 2.7.1.23
   NAD+ + ATP => NADP+ + H+ + ADP  (cytosol)
   Genes: 478749.5.peg.3939

5. NAD kinase (dTTP) (NADK2), EC 2.7.1.23
   NAD+ + dTTP => NADP+ + H+ + dTDP  (cytosol)
   Genes: 478749.5.peg.3939

6. purine-nucleoside phosphorylase (PNP), EC 2.4.2, 2.4.2.1
   phosphate + N-Ribosylnicotinamide <=> H+ + Nicotinamide + alpha-D-Ribose 1-phosphate  (cytosol)
   Genes: 478749.5.peg.2540 or 478749.5.peg.3061

7. nicotinamidase (NNAM), EC 3.5.1.19
   H2O + Nicotinamide => Ammonium + Nicotinate  (cytosol)
   Genes: 478749.5.peg.2086

8. NAPRTase (NAPRT), EC 2.4.2.11
   H+ + 5-Phospho-alpha-D-ribose 1-diphosphate + Nicotinate => Diphosphate + Nicotinate D-ribonucleotide  (cytosol)
   Genes: 478749.5.peg.1566

9. nicotinate-nucleotide adenylyltransferase (NNATr), EC 2.7.7.1, 2.7.7.18
   H+ + ATP + Nicotinate D-ribonucleotide => Diphosphate + Deamino-NAD+  (cytosol)
   Genes: 478749.5.peg.1069

10. NAD synthase (nh3) (NADS1), EC 6.3.1.5, 6.3.5.1
   ATP + Ammonium + Deamino-NAD+ => H+ + NAD+ + AMP + Diphosphate  (cytosol)
   Genes: 478749.5.peg.4175

11. NAD synthase (glutamine-hydrolysing) (NADS2), EC 6.3.5.1
   H2O + ATP + L-glutamine + Deamino-NAD+ => H+ + L-glutamate(1-) + NAD+ + AMP + Diphosphate  (cytosol)
   Genes: 478749.5.peg.4175

12. Nicotinate-nucleotide dimethylbenzimidazole phosphoribosyltransferase (NNDMBRT), EC 2.4.2.21
   Nicotinate D-ribonucleotide + 5,6-Dimethylbenzimidazole => H+ + Nicotinate + N1-(5-Phospho-alpha-D-ribosyl)-5,6-dimethylbenzimidazole  (cytosol)
   Genes: 478749.5.peg.1861

13. nucleotide phosphatase (NP1_r), EC 2.4.2.1
   H+ + Nicotinate + alpha-D-Ribose 1-phosphate <=> phosphate + Nicotinate D-ribonucleoside  (cytosol)
   Genes: 478749.5.peg.2540 or 478749.5.peg.3061

Genes: 478749.5.peg.1182, 478749.5.peg.3939, 478749.5.peg.4175, 478749.5.peg.1566, 478749.5.peg.2086, 478749.5.peg.1069, 478749.5.peg.1861, 478749.5.peg.2540, 478749.5.peg.3061